One subsystem of azospira_genomic (mishakula-group/community_sampling), a genome-scale metabolic model of an organism or community that the file does not name: 12 reactions and 11 genes.
The model file names no subsystems; reactions are grouped by the subsystem or pathway that their identifiers have in BiGG, VMH, KEGG or MetaCyc, so a group may be only a fragment of its pathway.

- D-erythro-3-Methylmalate0 [agri_c] + 0.01 agri_rxn00735_agri_c0_agri_c lower bound [fraction_reaction] + NAD0 [agri_c] → CO20 [agri_c] + NADH0 [agri_c] + 2-Oxobutyrate0 [agri_c]. (2R,3S)-3-methylmalate:NAD+ oxidoreductase (EC 1.1.1.85), encoded by agri_NZ_CP026363_1_1637678_1638739 or agri_NZ_CP026363_1_4251677_4250646 or agri_NZ_CP026363_1_820864_821916.
- 0.01 agri_rxn08043_agri_c0_agri_c upper bound [fraction_reaction] + H+0 [agri_c] + Pyruvate0 [agri_c] + 2-Oxobutyrate0 [agri_c] → CO20 [agri_c] + 2-Aceto-2-hydroxybutanoate0 [agri_c]. pyruvate:2-oxobutanoate acetaldehydetransferase (decarboxylating) (EC 2.2.1.6, 4.1.3.18), encoded by agri_NZ_CP026363_1_4256627_4254963.
- 0.01 agri_rxn03436_agri_c0_agri_c upper bound [fraction_reaction] + 2-Aceto-2-hydroxybutanoate0 [agri_c] ⇌ 0.01 agri_rxn03436_agri_c0_agri_c lower bound [fraction_reaction] + (R)-3-Hydroxy-3-methyl-2-oxopentanoate0 [agri_c]. (S)-2-Aceto-2-hydroxybutanoate:NADP+ oxidoreductase (isomerizing) (EC 1.1.1.86, 1.1.1.89), encoded by agri_NZ_CP026363_1_4254385_4253399.
- 2,3-Dihydroxy-3-methylvalerate0 [agri_c] + 0.01 agri_rxn03435_agri_c0_agri_c upper bound [fraction_reaction] + NADP0 [agri_c] ⇌ (R)-3-Hydroxy-3-methyl-2-oxopentanoate0 [agri_c] + 0.01 agri_rxn03435_agri_c0_agri_c lower bound [fraction_reaction] + H+0 [agri_c] + NADPH0 [agri_c]. (R)-2,3-Dihydroxy-3-methylpentanoate:NADP+ oxidoreductase (isomerizing) (EC 1.1.1.86, 1.1.1.89), encoded by agri_NZ_CP026363_1_4254385_4253399.
- 0.01 agri_rxn03068_agri_c0_agri_c upper bound [fraction_reaction] + NADP0 [agri_c] + 2,3-Dihydroxy-isovalerate0 [agri_c] ⇌ 2-Oxo-3-hydroxyisovalerate0 [agri_c] + 0.01 agri_rxn03068_agri_c0_agri_c lower bound [fraction_reaction] + H+0 [agri_c] + NADPH0 [agri_c]. (R)-2,3-Dihydroxy-3-methylbutanoate:NADP+ oxidoreductase (isomerizing) (EC 1.1.1.86, 1.1.1.89), encoded by agri_NZ_CP026363_1_4254385_4253399.
- 0.01 agri_rxn15511_agri_c0_agri_c upper bound [fraction_reaction] + (S)-2-Acetolactate0 [agri_c] ⇌ 0.01 agri_rxn15511_agri_c0_agri_c lower bound [fraction_reaction] + 2-Oxo-3-hydroxyisovalerate0 [agri_c]. (S)-2-Acetolactate methylmutase (EC 1.1.1.86, 1.1.1.89), encoded by agri_NZ_CP026363_1_4254385_4253399.
- tRNA(Val)0 [agri_c] + 0.01 agri_rxn06449_agri_c0_agri_c upper bound [fraction_reaction] + ATP0 [agri_c] + L-Valine0 [agri_c] ⇌ L-Valyl-tRNA(Val)0 [agri_c] + 0.01 agri_rxn06449_agri_c0_agri_c lower bound [fraction_reaction] + PPi0 [agri_c] + H+0 [agri_c] + AMP0 [agri_c]. L-Valine:tRNAVal ligase (AMP-forming) (EC 6.1.1.9), encoded by agri_NZ_CP026363_1_2401546_2404311 or agri_NZ_CP026363_1_4034255_4031622.
- 0.01 agri_rxn15021_agri_c0_agri_c lower bound [fraction_reaction] + H+0 [agri_c] + 2 Pyruvate0 [agri_c] → (S)-2-Acetolactate0 [agri_c] + CO20 [agri_c]. pyruvate:pyruvate acetaldehydetransferase (decarboxylating) (EC 2.2.1.6, 4.1.3.18), encoded by agri_NZ_CP026363_1_4256627_4254963.
- L-Threonine0 [agri_c] + 0.01 agri_rxn00737_agri_c0_agri_c upper bound [fraction_reaction] → NH30 [agri_c] + 2-Oxobutyrate0 [agri_c]. L-threonine ammonia-lyase (2-oxobutanoate-forming) (EC 4.3.1.19, 4.2.1.16), encoded by agri_NZ_CP026363_1_4876426_4875239.
- D-Citramalate0 [agri_c] + 0.01 agri_rxn02749_agri_c0_agri_c upper bound [fraction_reaction] ⇌ Citraconate0 [agri_c] + 0.01 agri_rxn02749_agri_c0_agri_c lower bound [fraction_reaction] + H2O0 [agri_c]. (R)-2-Methylmalate hydro-lyase (EC 4.2.1.35), encoded by agri_NZ_CP026363_1_3362596_3364005 and agri_NZ_CP026363_1_3364023_3364610.
- 0.01 agri_rxn03437_agri_c0_agri_c upper bound [fraction_reaction] + 2,3-Dihydroxy-3-methylvalerate0 [agri_c] → H2O0 [agri_c] + 3MOP0 [agri_c]. (R)-2,3-Dihydroxy-3-methylpentanoate hydro-lyase (EC 4.2.1.9), encoded by agri_NZ_CP026363_1_1932144_1930486.
- 0.01 agri_rxn15467_agri_c0_agri_c upper bound [fraction_reaction] + (R)-2,3-Dihydroxy-3-methylbutanoate0 [agri_c] → H2O0 [agri_c] + 3-Methyl-2-oxobutanoate0 [agri_c]. (R)-2,3-Dihydroxy-3-methylbutanoate hydro-lyase (EC 4.2.1.9), encoded by agri_NZ_CP026363_1_1932144_1930486.

Genes: agri_NZ_CP026363_1_1637678_1638739, agri_NZ_CP026363_1_4251677_4250646, agri_NZ_CP026363_1_820864_821916, agri_NZ_CP026363_1_4876426_4875239, agri_NZ_CP026363_1_3362596_3364005, agri_NZ_CP026363_1_3364023_3364610, agri_NZ_CP026363_1_4254385_4253399, agri_NZ_CP026363_1_1932144_1930486, agri_NZ_CP026363_1_2401546_2404311, agri_NZ_CP026363_1_4034255_4031622, agri_NZ_CP026363_1_4256627_4254963

Subsystem: Valine, leucine and isoleucine biosynthesis